# Cortisol synthesis and secretion - Canis lupus dingo (dingo)
KEGG pathway clud04927
Organism: Canis lupus dingo (dingo) (Eukaryotes > Animals > Mammals > Carnivora)
Derived from the reference map by orthology, which does not show that the pathway is active here.
Class: Organismal Systems > Endocrine system

Cortisol is the main endogenous glucocorticoid, which affects a plethora of physiological functions, e.g., lipid and glucose metabolism, metabolic homeostasis and adaptation to stress. Cortisol production is primarily regulated by corticotropin (ACTH) in zona fasciculata. The stimulatory effect of ACTH on cortisol synthesis depends on cAMP dependent signaling, but also involves membrane depolarization and increased cytosolic Ca2+. Each of cAMP and Ca2+ induces the expression of StAR, stimulating intramitochondrial cholesterol transfer, as well as the steroidogenic enzymes in the pathway from cholesterol to cortisol (e.g., CHE, CYP17A1, CYP11B1).

## Interactions and regulation (reference wiring, genes placed by orthology)
- MC2R binds MRAP.
- POMC activates MC2R.
- MC2R activates GNAS/112674186 [GNAS].
- GNAS/112674186 [GNAS] activates ADCY1 group (ADCY1, ADCY2, ADCY3, ADCY4, ADCY5, ADCY6, ADCY7, ADCY8, ADCY9, 112670489 [ADCY1]).
- ADCY1 group activates 3',5'-Cyclic AMP.
- 3',5'-Cyclic AMP activates PRKACB/PRKACA.
- PRKACB/PRKACA inhibits KCNK2.
- PRKACB/PRKACA activates NR5A1, NR4A1, SP1, PBX1 and CREB1 group (CREB1, ATF2, ATF4, CREB3L4, CREB3, CREB3L1, CREB3L3, CREB3L2, CREB5, ATF6B).
- NR5A1 induces expression of 112662131 [CYP11B1], 112672259 [CYP17A], STAR and NCEH1.
- KCNK2 indirectly activates CACNA1G/CACNA1H/CACNA1I.
- CREB1 group induces expression of STAR, 112662131 [CYP11B1], 112672259 [CYP17A] and NCEH1.
- PBX1 induces expression of 112662131 [CYP11B1], 112672259 [CYP17A], STAR and NCEH1.
- SP1 induces expression of 112662131 [CYP11B1], 112672259 [CYP17A], STAR and NCEH1.
- NR4A1 induces expression of 112662131 [CYP11B1], 112672259 [CYP17A], STAR and NCEH1.
- AGT activates AGTR1.
- AGTR1 activates GNA11/112644686 [GNAQ].
- GNA11/112644686 [GNAQ] activates PLCB3 group (PLCB3, PLCB4, PLCB1, PLCB2).
- GNA11/112644686 [GNAQ] indirectly inhibits KCNK2.
- PLCB3 group activates D-myo-Inositol 1,4,5-trisphosphate.
- D-myo-Inositol 1,4,5-trisphosphate activates ITPR1/ITPR2/ITPR3.
- NR0B1 inhibits NR5A1.
- Calcium cation inhibits KCNK2.

## Genes
- 112664108: 3 beta-hydroxysteroid dehydrogenase/Delta 5-->4-isomerase isoform X1 [K00070; EC 1.1.1.145, 5.3.3.1]
- 112662131: cytochrome P450 11B1, mitochondrial-like isoform X1 [K00497; EC 1.14.15.4]
- 112675603: cholesterol side-chain cleavage enzyme, mitochondrial [K00498; EC 1.14.15.6]
- 112672259: steroid 17-alpha-hydroxylase/17,20 lyase isoform X1 [K00512; EC 1.14.14.19, 1.14.14.32]
- 112641338: steroid 21-hydroxylase isoform X1 [K00513; EC 1.14.14.16]
- AGTR1 (112661078): angiotensin II receptor type 1 [K04166]
- MC2R (112643762): melanocortin 2 receptor [K04200]
- PRKACB (112640987): cAMP-dependent protein kinase catalytic subunit beta isoform X1 [K04345; EC 2.7.11.11]
- PRKACA (112666620): cAMP-dependent protein kinase catalytic subunit alpha isoform X1 [K04345; EC 2.7.11.11]
- ATF4 (112667576): cyclic AMP-dependent transcription factor ATF-4 [K04374]
- ATF2 (112668134): cyclic AMP-dependent transcription factor ATF-2 isoform X1 [K04450]
- NR4A1 (112667240): nuclear receptor subfamily 4 group A member 1 [K04465]
- GNAS (112674185): guanine nucleotide-binding protein G(s) subunit alpha isoforms XLas isoform X1 [K04632]
- 112674186: neuroendocrine secretory protein 55 [K04632]
- 112644686: guanine nucleotide-binding protein G(q) subunit alpha isoform X2 [K04634]
- GNA11 (112666259): guanine nucleotide-binding protein subunit alpha-11 [K04635]
- SP1 (112667184): transcription factor Sp1 isoform X1 [K04684]
- CACNA1C (112668971): voltage-dependent L-type calcium channel subunit alpha-1C isoform X3 [K04850]
- CACNA1D (112665919): voltage-dependent L-type calcium channel subunit alpha-1D isoform X1 [K04851]
- CACNA1F (112673110): voltage-dependent L-type calcium channel subunit alpha-1F isoform X1 [K04853]
- CACNA1G (112655056): voltage-dependent T-type calcium channel subunit alpha-1G isoform X1 [K04854]
- CACNA1H (112640592): voltage-dependent T-type calcium channel subunit alpha-1H isoform X1 [K04855]
- CACNA1I (112675168): voltage-dependent T-type calcium channel subunit alpha-1I [K04856]
- CACNA1S (112667091): voltage-dependent L-type calcium channel subunit alpha-1S isoform X1 [K04857]
- KCNA4 (112667796): LOW QUALITY PROTEIN: potassium voltage-gated channel subfamily A member 4 [K04877]
- KCNK2 (112648426): potassium channel subfamily K member 2 isoform X3 [K04913]
- KCNK3 (112664656): potassium channel subfamily K member 3 [K04914]
- ITPR1 (112662581): inositol 1,4,5-trisphosphate receptor type 1 isoform X1 [K04958]
- ITPR2 (112665544): inositol 1,4,5-trisphosphate receptor type 2 isoform X1 [K04959]
- ITPR3 (112641421): inositol 1,4,5-trisphosphate receptor type 3 isoform X3 [K04960]
- POMC (112664691): pro-opiomelanocortin [K05228]
- PLCB3 (112659377): 1-phosphatidylinositol 4,5-bisphosphate phosphodiesterase beta-3 isoform X1 [K05858; EC 3.1.4.11]
- PLCB4 (112673608): 1-phosphatidylinositol 4,5-bisphosphate phosphodiesterase beta-4 isoform X2 [K05858; EC 3.1.4.11]
- PLCB1 (112673609): 1-phosphatidylinositol 4,5-bisphosphate phosphodiesterase beta-1 isoform X1 [K05858; EC 3.1.4.11]
- PLCB2 (112676127): 1-phosphatidylinositol 4,5-bisphosphate phosphodiesterase beta-2 isoform X5 [K05858; EC 3.1.4.11]
- CREB1 (112656471): cyclic AMP-responsive element-binding protein 1 isoform X1 [K05870]
- ADCY1 (112650921): adenylate cyclase type 1 isoform X1 [K08041; EC 4.6.1.1]
- 112670489: adenylate cyclase type 1 [K08041; EC 4.6.1.1]
- ADCY2 (112662652): adenylate cyclase type 2 [K08042; EC 4.6.1.1]
- ADCY3 (112664701): adenylate cyclase type 3 [K08043; EC 4.6.1.1]
- ADCY4 (112657036): adenylate cyclase type 4 isoform X5 [K08044; EC 4.6.1.1]
- ADCY5 (112677166): adenylate cyclase type 5 isoform X2 [K08045; EC 4.6.1.1]
- ADCY6 (112678267): adenylate cyclase type 6 isoform X2 [K08046; EC 4.6.1.1]
- ADCY7 (112660528): LOW QUALITY PROTEIN: adenylate cyclase type 7 [K08047; EC 4.6.1.1]
- ADCY8 (112662113): adenylate cyclase type 8 isoform X1 [K08048; EC 4.6.1.1]
- ADCY9 (112640443): adenylate cyclase type 9 isoform X1 [K08049; EC 4.6.1.1]
- NR5A1 (112677185): steroidogenic factor 1 isoform X1 [K08560]
- NR0B1 (112654649): nuclear receptor subfamily 0 group B member 1 isoform X1 [K08562]
- CREB5 (112670641): cyclic AMP-responsive element-binding protein 5 isoform X1 [K09047]
- CREB3L4 (112647736): cyclic AMP-responsive element-binding protein 3-like protein 4 [K09048]
- CREB3 (112650165): cyclic AMP-responsive element-binding protein 3 isoform X1 [K09048]
- CREB3L1 (112663293): cyclic AMP-responsive element-binding protein 3-like protein 1 isoform X1 [K09048]
- CREB3L3 (112666968): cyclic AMP-responsive element-binding protein 3-like protein 3 [K09048]
- CREB3L2 (112670436): cyclic AMP-responsive element-binding protein 3-like protein 2 [K09048]
- ATF6B (112641337): cyclic AMP-dependent transcription factor ATF-6 beta isoform X1 [K09049]
- PBX1 (112643068): pre-B-cell leukemia transcription factor 1 isoform X1 [K09355]
- AGT (112660805): angiotensinogen [K09821]
- LDLR (112666525): low-density lipoprotein receptor [K12473]
- SCARB1 (112676441): scavenger receptor class B member 1 isoform X8 [K13885]
- NCEH1 (112643537): neutral cholesterol ester hydrolase 1 [K14349; EC 3.1.1.-]
- ORAI1 (112676505): calcium release-activated calcium channel protein 1 [K16056]
- STAR (112648736): steroidogenic acute regulatory protein, mitochondrial [K16931]
- PDE8B (112653205): high affinity cAMP-specific and IBMX-insensitive 3',5'-cyclic phosphodiesterase 8B isoform X1 [K18437; EC 3.1.4.53]
- PDE8A (112653516): high affinity cAMP-specific and IBMX-insensitive 3',5'-cyclic phosphodiesterase 8A isoform X1 [K18437; EC 3.1.4.53]
- MRAP (112661838): melanocortin-2 receptor accessory protein [K22398]
